A KEGG organism pathway
Organism: Acipenser ruthenus (sterlet) (Eukaryotes > Animals > Fishes > other Actinopterygii)
Projected from a reference pathway through KEGG orthologs, so not all of it need apply to this organism.

## Reaction sequence 1
1. beta-D-Glucose 6-phosphate => D-Glucono-1,5-lactone 6-phosphate. beta-D-Glucose 6-phosphate + NADP+ <=> D-Glucono-1,5-lactone 6-phosphate + NADPH + H+ (R02736, EC 1.1.1.363, 1.1.1.49). Catalysed by glucose-6-phosphate 1-dehydrogenase: 117404181, 117962653; hexose-6-phosphate dehydrogenase: 117425883, 117432038. Alternatively: beta-D-Glucose 6-phosphate + NAD+ <=> D-Glucono-1,5-lactone 6-phosphate + NADH + H+ (R10907, EC 1.1.1.363). Catalysed by glucose-6-phosphate 1-dehydrogenase: 117404181, 117962653.
2. D-Glucono-1,5-lactone 6-phosphate => 6-Phospho-D-gluconate. D-Glucono-1,5-lactone 6-phosphate + H2O <=> 6-Phospho-D-gluconate (R02035, EC 3.1.1.31). Catalysed by 6-phosphogluconolactonase: 117409781, 117965605; hexose-6-phosphate dehydrogenase: 117425883, 117432038.
3. 6-Phospho-D-gluconate => D-Ribulose 5-phosphate. 6-Phospho-D-gluconate + NADP+ <=> D-Ribulose 5-phosphate + CO2 + NADPH + H+ (R01528, EC 1.1.1.44). Catalysed by 6-phosphogluconate dehydrogenase: 117425534, 117432110. Alternatively: 6-Phospho-D-gluconate + NAD+ <=> D-Ribulose 5-phosphate + CO2 + NADH + H+ (R10221, EC 1.1.1.343). Catalysed by 6-phosphogluconate dehydrogenase: 117425534, 117432110.
4. D-Ribulose 5-phosphate <=> D-Xylulose 5-phosphate (R01529, EC 5.1.3.1). Catalysed by ribulose-phosphate 3-epimerase: rpe (117400848), rpe (117426250).
5. From the product of step 3: D-Ribulose 5-phosphate <=> D-Ribose 5-phosphate. D-Ribose 5-phosphate <=> D-Ribulose 5-phosphate (R01056, EC 5.3.1.6). Catalysed by ribose 5-phosphate isomerase A: rpia (117408612).
6. D-Ribose 5-phosphate + D-Xylulose 5-phosphate <=> Sedoheptulose 7-phosphate + D-Glyceraldehyde 3-phosphate. Sedoheptulose 7-phosphate + D-Glyceraldehyde 3-phosphate <=> D-Ribose 5-phosphate + D-Xylulose 5-phosphate (R01641, EC 2.2.1.1). Catalysed by transketolase: 117404325, 117414185, 117971366.
7. Sedoheptulose 7-phosphate + D-Glyceraldehyde 3-phosphate <=> D-Erythrose 4-phosphate + D-Fructose 6-phosphate (R08575, EC 2.2.1.2). Catalysed by transaldolase: 117432334, 117434928.
8. D-Erythrose 4-phosphate + D-Xylulose 5-phosphate <=> D-Fructose 6-phosphate + D-Glyceraldehyde 3-phosphate. D-Fructose 6-phosphate + D-Glyceraldehyde 3-phosphate <=> D-Erythrose 4-phosphate + D-Xylulose 5-phosphate (R01067, EC 2.2.1.1). Catalysed by transketolase: 117404325, 117414185, 117971366.
9. D-Fructose 6-phosphate <=> alpha-D-Glucose 6-phosphate. alpha-D-Glucose 6-phosphate <=> D-Fructose 6-phosphate (R13199, EC 5.3.1.9). Catalysed by glucose-6-phosphate isomerase: 117424029, gpib (117425772).
10. alpha-D-Glucose 6-phosphate <=> beta-D-Glucose 6-phosphate (R02739, EC 5.3.1.9). Catalysed by glucose-6-phosphate isomerase: 117424029, gpib.

## Reaction sequence 2
1. alpha-D-Glucose => alpha-D-Glucose 6-phosphate. ATP + alpha-D-Glucose <=> ADP + alpha-D-Glucose 6-phosphate (R01786, EC 2.7.1.1, 2.7.1.2). Catalysed by hexokinase: 117397867, 117413428, 117416148, 117416149, hk1 (117417793), hkdc1 (117417794), 117971975; glucokinase: gck (117397918). Alternatively: alpha-D-Glucose + ADP <=> alpha-D-Glucose 6-phosphate + AMP (R09085, EC 2.7.1.147). Catalysed by ADP-dependent glucokinase: 117402830, 117410593, 117428186, 117963209.
2. alpha-D-Glucose 6-phosphate <=> D-Fructose 6-phosphate. Reaction R13199 (117424029, gpib), as in step 9 of reaction sequence 1.
3. D-Fructose 6-phosphate => D-Fructose 1,6-bisphosphate. ATP + D-Fructose 6-phosphate <=> ADP + D-Fructose 1,6-bisphosphate (R00756, EC 2.7.1.11). Catalysed by 6-phosphofructokinase 1: 117394826, 117399558, 117400974, 117412121, 117426947, 117962686.
4. D-Fructose 1,6-bisphosphate <=> Glycerone phosphate + D-Glyceraldehyde 3-phosphate (R01068, EC 4.1.2.13). Catalysed by fructose-bisphosphate aldolase, class I: 117429763, 117430686, 117968205.
5. Glycerone phosphate <=> D-Glyceraldehyde 3-phosphate. D-Glyceraldehyde 3-phosphate <=> Glycerone phosphate (R01015, EC 5.3.1.1). Catalysed by triosephosphate isomerase (TIM): tpi1b (117425941).
6. D-Glyceraldehyde 3-phosphate <=> 3-Phospho-D-glyceroyl phosphate. D-Glyceraldehyde 3-phosphate + Orthophosphate + NAD+ <=> 3-Phospho-D-glyceroyl phosphate + NADH + H+ (R01061, EC 1.2.1.12). Catalysed by glyceraldehyde 3-phosphate dehydrogenase (phosphorylating): 117424041, gapdh (117425221).
7. 3-Phospho-D-glyceroyl phosphate <=> 3-Phospho-D-glycerate. ATP + 3-Phospho-D-glycerate <=> ADP + 3-Phospho-D-glyceroyl phosphate (R01512, EC 2.7.2.3). Catalysed by phosphoglycerate kinase: 117412597, 117963266.
8. 3-Phospho-D-glycerate <=> 2-Phospho-D-glycerate. 2-Phospho-D-glycerate <=> 3-Phospho-D-glycerate (R01518, EC 5.4.2.11). Catalysed by 2,3-bisphosphoglycerate-dependent phosphoglycerate mutase: 117397785, pgam1b (117414807), 117418296, 117966109, 117966475.
9. 2-Phospho-D-glycerate <=> Phosphoenolpyruvate. 2-Phospho-D-glycerate <=> Phosphoenolpyruvate + H2O (R00658, EC 4.2.1.11). Catalysed by enolase 1/2/3: 117404436, 117425202, 117425701, 117432244, 117971641; enolase 4: eno4 (117416244).
10. Phosphoenolpyruvate => Pyruvate. ATP + Pyruvate <=> ADP + Phosphoenolpyruvate (R00200, EC 2.7.1.40). Catalysed by pyruvate kinase: 117427963, 117429241, 117965045, pklr (117970880).

## Reaction sequence 3
1. Oxaloacetate + Acetyl-CoA <=> Citrate. Citrate + CoA <=> Acetyl-CoA + H2O + Oxaloacetate (R00351, EC 2.3.3.1). Catalysed by citrate synthase: 117401014, 117971062.
2. Citrate => Isocitrate. Citrate <=> cis-Aconitate + H2O (R01325, EC 4.2.1.3). Catalysed by aconitate hydratase: aco1 (117421299), 117432520, 117969625. Then: Isocitrate <=> cis-Aconitate + H2O (R01900, EC 4.2.1.3). Catalysed by aconitate hydratase: aco1, 117432520, 117969625. Alternatively: Citrate <=> Isocitrate (R01324, EC 4.2.1.3). Catalysed by aconitate hydratase: aco1, 117432520, 117969625.
3. Isocitrate => 2-Oxoglutarate. Isocitrate + NADP+ <=> Oxalosuccinate + NADPH + H+ (R01899, EC 1.1.1.42). Catalysed by isocitrate dehydrogenase: 117412620, 117426211, 117429624, 117963107. Then: Oxalosuccinate <=> 2-Oxoglutarate + CO2 (R00268, EC 1.1.1.42). Catalysed by isocitrate dehydrogenase: 117412620, 117426211, 117429624, 117963107. Alternatively: Isocitrate + NADP+ <=> 2-Oxoglutarate + CO2 + NADPH + H+ (R00267, EC 1.1.1.42). Catalysed by isocitrate dehydrogenase: 117412620, 117426211, 117429624, 117963107. Alternatively: Isocitrate + NAD+ <=> 2-Oxoglutarate + CO2 + NADH + H+ (R00709, EC 1.1.1.41). Catalysed by isocitrate dehydrogenase (NAD+): idh3g (117401778), 117403993, 117404200, 117406546, idh3a (117427848), 117973521.

## Reaction sequence 4
1. Glycine + Lipoylprotein <=> [Protein]-S8-aminomethyldihydrolipoyllysine + CO2 (R03425, EC 1.4.4.2). Catalysed by glycine cleavage system P protein (glycine dehydrogenase): 117409562, 117411679.
2. [Protein]-S8-aminomethyldihydrolipoyllysine + Tetrahydrofolate <=> Dihydrolipoylprotein + 5,10-Methylenetetrahydrofolate + Ammonia (R04125, EC 2.1.2.10). Catalysed by glycine cleavage system T protein (aminomethyltransferase): 117411868, 117962420.
3. Dihydrolipoylprotein => Lipoylprotein. Dihydrolipoylprotein + NAD+ <=> Lipoylprotein + NADH + H+ (R03815, EC 1.8.1.4). Catalysed by dihydrolipoyl dehydrogenase: 117414892, 117419633.
4. From the substrate of step 2: Glycine + Tetrahydrofolate => Ammonia + 5,10-Methylenetetrahydrofolate. Glycine + Tetrahydrofolate + NAD+ <=> 5,10-Methylenetetrahydrofolate + Ammonia + CO2 + NADH + H+ (R01221, EC 1.4.1.27). Catalysed by glycine cleavage system P protein (glycine dehydrogenase): 117409562, 117411679; dihydrolipoyl dehydrogenase: 117414892, 117419633; glycine cleavage system T protein (aminomethyltransferase): 117411868, 117962420; glycine cleavage system H protein: 117424729, gcshb (117425421).

## Reaction sequence 5
1. 3-Phospho-D-glycerate => 3-Phosphonooxypyruvate. 3-Phospho-D-glycerate + NAD+ <=> 3-Phosphonooxypyruvate + NADH + H+ (R01513, EC 1.1.1.95). Catalysed by D-3-phosphoglycerate dehydrogenase / 2-oxoglutarate reductase: 117404859, 117426220.
2. 3-Phosphonooxypyruvate => O-Phospho-L-serine. O-Phospho-L-serine + 2-Oxoglutarate <=> 3-Phosphonooxypyruvate + L-Glutamate (R04173, EC 2.6.1.52). Catalysed by phosphoserine aminotransferase: psat1 (117420734).
3. O-Phospho-L-serine => L-Serine. O-Phospho-L-serine + H2O <=> L-Serine + Orthophosphate (R00582, EC 3.1.3.3). Catalysed by phosphoserine phosphatase: 117429096, 117430722.

## Reaction sequence 6
1. Propanoyl-CoA => (S)-Methylmalonyl-CoA. ATP + Propanoyl-CoA + HCO3- <=> ADP + Orthophosphate + (S)-Methylmalonyl-CoA (R01859, EC 6.4.1.3). Catalysed by propionyl-CoA carboxylase alpha subunit: 117406085; propionyl-CoA carboxylase beta subunit: pccb (117417096), 117423166.
2. (S)-Methylmalonyl-CoA => (R)-Methylmalonyl-CoA. (R)-Methylmalonyl-CoA <=> (S)-Methylmalonyl-CoA (R02765, EC 5.1.99.1). Catalysed by methylmalonyl-CoA/ethylmalonyl-CoA epimerase: 117428198, 117429709.
3. (R)-Methylmalonyl-CoA <=> Succinyl-CoA (R00833, EC 5.4.99.2). Catalysed by methylmalonyl-CoA mutase: mmut (117411429).

## Reaction sequence 7 (genes listed for only part of it)
1. CO2 + D-Ribulose 1,5-bisphosphate => 3-Phospho-D-glycerate. Reaction R00024. No gene is listed for this step.
2. 3-Phospho-D-glycerate <=> 3-Phospho-D-glyceroyl phosphate. Reaction R01512 (117412597, 117963266), as in step 7 of reaction sequence 2.
3. 3-Phospho-D-glyceroyl phosphate <=> D-Glyceraldehyde 3-phosphate. Reaction R01061 (117424041, gapdh), as in step 6 of reaction sequence 2.
4. D-Glyceraldehyde 3-phosphate <=> Glycerone phosphate. Reaction R01015 (tpi1b), as in step 5 of reaction sequence 2.
5. D-Glyceraldehyde 3-phosphate + Glycerone phosphate <=> D-Fructose 1,6-bisphosphate. Reaction R01068 (117429763, 117430686, 117968205), as in step 4 of reaction sequence 2.
6. D-Fructose 1,6-bisphosphate => D-Fructose 6-phosphate. D-Fructose 1,6-bisphosphate + H2O <=> D-Fructose 6-phosphate + Orthophosphate (R00762, EC 3.1.3.11). Catalysed by fructose-1,6-bisphosphatase I: 117403527, 117403536, 117403835, 117404137.
7. D-Fructose 6-phosphate + D-Glyceraldehyde 3-phosphate <=> D-Erythrose 4-phosphate + D-Xylulose 5-phosphate. Reaction R01067 (117404325, 117414185, 117971366), as in step 8 of reaction sequence 1.
8. D-Erythrose 4-phosphate + Glycerone phosphate => Sedoheptulose 1,7-bisphosphate. Sedoheptulose 1,7-bisphosphate <=> Glycerone phosphate + D-Erythrose 4-phosphate (R01829, EC 4.1.2.13). Catalysed by fructose-bisphosphate aldolase, class I: 117429763, 117430686, 117968205.
9. From the product of step 7: D-Erythrose 4-phosphate + D-Fructose 6-phosphate <=> Sedoheptulose 7-phosphate + D-Glyceraldehyde 3-phosphate. Reaction R08575 (117432334, 117434928), as in step 7 of reaction sequence 1.
10. From the product of step 8: Sedoheptulose 1,7-bisphosphate => Sedoheptulose 7-phosphate. Reaction R01845. No gene is listed for this step.
11. Sedoheptulose 7-phosphate + D-Glyceraldehyde 3-phosphate <=> D-Ribose 5-phosphate + D-Xylulose 5-phosphate. Reaction R01641 (117404325, 117414185, 117971366), as in step 6 of reaction sequence 1.
12. D-Ribose 5-phosphate <=> D-Ribulose 5-phosphate. Reaction R01056 (rpia), as in step 5 of reaction sequence 1.
13. From the product of step 11: D-Xylulose 5-phosphate <=> D-Ribulose 5-phosphate. Reaction R01529 (rpe), as in step 4 of reaction sequence 1.
14. D-Ribulose 5-phosphate => D-Ribulose 1,5-bisphosphate. Reaction R01523. No gene is listed for this step.

## Reaction sequence 8
1. Acetyl-CoA + Oxaloacetate <=> Citrate. Reaction R00351 (117401014, 117971062), as in step 1 of reaction sequence 3.
2. Citrate => Isocitrate. Reaction R01325 (aco1, 117432520, 117969625), as in step 2 of reaction sequence 3. Then: Reaction R01900 (aco1, 117432520, 117969625), as in step 2 of reaction sequence 3. Alternatively: Reaction R01324 (aco1, 117432520, 117969625), as in step 2 of reaction sequence 3.
3. Isocitrate => 2-Oxoglutarate. Reaction R01899 (117412620, 117426211, 117429624, 117963107), as in step 3 of reaction sequence 3. Then: Reaction R00268 (117412620, 117426211, 117429624, 117963107), as in step 3 of reaction sequence 3. Alternatively: Reaction R00267 (117412620, 117426211, 117429624, 117963107), as in step 3 of reaction sequence 3. Alternatively: Reaction R00709 (idh3g, 117403993, 117404200, 117406546, idh3a, 117973521), as in step 3 of reaction sequence 3.
4. 2-Oxoglutarate + Enzyme N6-(lipoyl)lysine => [Dihydrolipoyllysine-residue succinyltransferase] S-succinyldihydrolipoyllysine. 2-Oxoglutarate + Thiamin diphosphate <=> 3-Carboxy-1-hydroxypropyl-ThPP + CO2 (R00621, EC 1.2.4.2). Catalysed by 2-oxoglutarate dehydrogenase E1 component: 117397744, 117397804, ogdhl (117414491). Then: 3-Carboxy-1-hydroxypropyl-ThPP + Enzyme N6-(lipoyl)lysine <=> [Dihydrolipoyllysine-residue succinyltransferase] S-succinyldihydrolipoyllysine + Thiamin diphosphate (R03316, EC 1.2.4.2). Catalysed by 2-oxoglutarate dehydrogenase E1 component: 117397744, 117397804, ogdhl. Alternatively: 2-Oxoglutarate + Enzyme N6-(lipoyl)lysine <=> [Dihydrolipoyllysine-residue succinyltransferase] S-succinyldihydrolipoyllysine + CO2 (R01700, EC 1.2.4.2). Catalysed by 2-oxoglutarate dehydrogenase E1 component: 117397744, 117397804, ogdhl.
5. [Dihydrolipoyllysine-residue succinyltransferase] S-succinyldihydrolipoyllysine => Succinyl-CoA + Enzyme N6-(dihydrolipoyl)lysine. Succinyl-CoA + Enzyme N6-(dihydrolipoyl)lysine <=> CoA + [Dihydrolipoyllysine-residue succinyltransferase] S-succinyldihydrolipoyllysine (R02570, EC 2.3.1.61). Catalysed by 2-oxoglutarate dehydrogenase E2 component (dihydrolipoamide succinyltransferase): 117421919, 117423131.
6. Enzyme N6-(dihydrolipoyl)lysine => Enzyme N6-(lipoyl)lysine. Enzyme N6-(dihydrolipoyl)lysine + NAD+ <=> Enzyme N6-(lipoyl)lysine + NADH + H+ (R07618, EC 1.8.1.4). Catalysed by dihydrolipoyl dehydrogenase: 117414892, 117419633.
7. Succinyl-CoA <=> Succinate. GTP + Succinate + CoA <=> GDP + Orthophosphate + Succinyl-CoA (R00432, EC 6.2.1.4). Catalysed by succinyl-CoA synthetase alpha subunit: 117408613, 117420651; succinyl-CoA synthetase beta subunit: 117405362, 117407358, 117411893, 117413765. Alternatively: ITP + Succinate + CoA <=> IDP + Orthophosphate + Succinyl-CoA (R00727, EC 6.2.1.4). Catalysed by succinyl-CoA synthetase alpha subunit: 117408613, 117420651; succinyl-CoA synthetase beta subunit: 117405362, 117407358, 117411893, 117413765.
8. Succinate <=> Fumarate. Quinone + Succinate <=> Hydroquinone + Fumarate (R02164, EC 1.3.5.1). Catalysed by succinate dehydrogenase (ubiquinone) flavoprotein subunit: 117394881, 117399409, 117970950; succinate dehydrogenase (ubiquinone) iron-sulfur subunit: 117425464, 117432145; succinate dehydrogenase (ubiquinone) membrane anchor subunit: 117397097, 117966659.
9. Fumarate <=> (S)-Malate. (S)-Malate <=> Fumarate + H2O (R01082, EC 4.2.1.2). Catalysed by fumarate hydratase, class II: fh (117402254), 117410786.
10. (S)-Malate <=> Oxaloacetate. (S)-Malate + NAD+ <=> Oxaloacetate + NADH + H+ (R00342, EC 1.1.1.37). Catalysed by malate dehydrogenase: 117402977, mdh1ab (117411155); malate dehydrogenase: mdh2 (117430371).

## Reaction sequence 9 (genes listed for only part of it)
1. D-Ribulose 1,5-bisphosphate => 2-Phosphoglycolate + 3-Phospho-D-glycerate. Reaction R03140. No gene is listed for this step.
2. 2-Phosphoglycolate => Glycolate. 2-Phosphoglycolate + H2O <=> Glycolate + Orthophosphate (R01334, EC 3.1.3.18). Catalysed by phosphoglycolate phosphatase: pgp (117417817), 117431254.
3. Glycolate + Oxygen <=> Glyoxylate + Hydrogen peroxide (R00475, EC 1.1.3.15). Catalysed by (S)-2-hydroxy-acid oxidase: hao2 (117406358), 117407110, hao1 (117411532).
4. Hydrogen peroxide => Oxygen. 2 Hydrogen peroxide <=> Oxygen + 2 H2O (R00009, EC 1.11.1.6). Catalysed by catalase: 117432372, 117434896.
5. From the product of step 3: Glyoxylate + L-Glutamate => 2-Oxoglutarate + Glycine. Glycine + 2-Oxoglutarate <=> Glyoxylate + L-Glutamate (R00372, EC 2.6.1.44). Catalysed by alanine-glyoxylate transaminase / (R)-3-amino-2-methylpropionate-pyruvate transaminase: agxt2 (117420681); alanine-glyoxylate transaminase / serine-glyoxylate transaminase / serine-pyruvate transaminase: 117417217, 117423424.
Alternative to step 5: Glyoxylate => Glycine. L-Alanine + Glyoxylate <=> Pyruvate + Glycine (R00369, EC 2.6.1.44). Catalysed by alanine-glyoxylate transaminase / (R)-3-amino-2-methylpropionate-pyruvate transaminase: agxt2; alanine-glyoxylate transaminase / serine-glyoxylate transaminase / serine-pyruvate transaminase: 117417217, 117423424.
6. Glycine => L-Serine. 5,10-Methylenetetrahydrofolate + Glycine + H2O <=> Tetrahydrofolate + L-Serine (R00945, EC 2.1.2.1). Catalysed by glycine hydroxymethyltransferase: 117401100, 117966997, shmt1 (117973744).
7. L-Serine + Glyoxylate <=> Hydroxypyruvate + Glycine (R00588, EC 2.6.1.45). Catalysed by alanine-glyoxylate transaminase / serine-glyoxylate transaminase / serine-pyruvate transaminase: 117417217, 117423424.
8. Hydroxypyruvate => D-Glycerate. Reaction R01388 or R01392. No gene is listed for this step.
9. D-Glycerate => 3-Phospho-D-glycerate. Reaction R01514. No gene is listed for this step.
10. From the product of step 7: Glycine => Ammonia. Reaction R01221 (117409562, 117411679, 117414892, 117419633, 117411868, 117962420, 117424729, gcshb), as in step 4 of reaction sequence 4.

## Reaction sequence 10 (genes listed for only part of it)
1. Propanoyl-CoA => Propenoyl-CoA. Electron-transferring flavoprotein + Propanoyl-CoA <=> Reduced electron-transferring flavoprotein + Propenoyl-CoA (R04432, EC 1.3.8.1). Catalysed by butyryl-CoA dehydrogenase: 117426912, 117427594. Alternatively: Propanoyl-CoA + Oxygen <=> Propenoyl-CoA + Hydrogen peroxide (R12356, EC 1.3.3.6). Catalysed by acyl-CoA oxidase: acox3 (117421200), acox1 (117423728).
2. Propenoyl-CoA => 3-Hydroxypropionyl-CoA. 3-Hydroxypropionyl-CoA <=> Propenoyl-CoA + H2O (R03045, EC 4.2.1.17). Catalysed by enoyl-CoA hydratase: 117416076, 117418019.
3. 3-Hydroxypropionyl-CoA => 3-Hydroxypropanoate. 3-Hydroxypropanoate + CoA <=> 3-Hydroxypropionyl-CoA + H2O (R03158, EC 3.1.2.4). Catalysed by 3-hydroxyisobutyryl-CoA hydrolase: hibch (117413136), 117426326.
4. 3-Hydroxypropanoate => 3-Oxopropanoate. Reaction R01608. No gene is listed for this step.
5. 3-Oxopropanoate => Acetyl-CoA. 3-Oxopropanoate + CoA + NAD+ <=> Acetyl-CoA + CO2 + NADH + H+ (R00705, EC 1.2.1.18, 1.2.1.27). Catalysed by malonate-semialdehyde dehydrogenase (acetylating) / methylmalonate-semialdehyde dehydrogenase: 117421202, 117422368. Alternatively: 3-Oxopropanoate + CoA + NADP+ <=> Acetyl-CoA + CO2 + NADPH + H+ (R00706, EC 1.2.1.18). Catalysed by malonate-semialdehyde dehydrogenase (acetylating) / methylmalonate-semialdehyde dehydrogenase: 117421202, 117422368.

## Reaction sequence 11 (genes listed for only part of it)
1. Phosphoenolpyruvate => Oxaloacetate. Reaction R00345. No gene is listed for this step.
2. Oxaloacetate <=> L-Aspartate. L-Aspartate + 2-Oxoglutarate <=> Oxaloacetate + L-Glutamate (R00355, EC 2.6.1.1). Catalysed by aspartate aminotransferase, cytoplasmic: 117397717, got1 (117415887), 117417651, 117968936; aspartate aminotransferase, mitochondrial: 117425021.
3. L-Aspartate <=> Oxaloacetate. Reaction R00355 (117397717, got1, 117417651, 117968936, 117425021), as in step 2 of reaction sequence 11.
4. Oxaloacetate <=> (S)-Malate. Reaction R00342 (117402977, mdh1ab, mdh2), as in step 10 of reaction sequence 8.
5. (S)-Malate <=> Pyruvate. (S)-Malate + NAD+ <=> Pyruvate + CO2 + NADH + H+ (R00214, EC 1.1.1.38). Catalysed by malate dehydrogenase (oxaloacetate-decarboxylating): 117409546, 117421420.
6. Pyruvate <=> L-Alanine. L-Alanine + 2-Oxoglutarate <=> Pyruvate + L-Glutamate (R00258, EC 2.6.1.2). Catalysed by alanine transaminase: 117394880, 117395028, 117400279, 117400664, gpt2 (117424735).
7. L-Alanine <=> Pyruvate. Reaction R00258 (117394880, 117395028, 117400279, 117400664, gpt2), as in step 6 of reaction sequence 11.
8. Pyruvate => Phosphoenolpyruvate. Reaction R00206. No gene is listed for this step.

## Further reactions
Crotonoyl-CoA <=> (S)-3-Hydroxybutanoyl-CoA. (S)-3-Hydroxybutanoyl-CoA <=> Crotonoyl-CoA + H2O (R03026, EC 4.2.1.17). Catalysed by enoyl-CoA hydratase: 117416076, 117418019.
Acetoacetyl-CoA <=> Acetyl-CoA. 2 Acetyl-CoA <=> CoA + Acetoacetyl-CoA (R00238, EC 2.3.1.9). Catalysed by acetyl-CoA C-acetyltransferase: 117405484, 117406855, acat2 (117410743).
(2S)-Ethylmalonyl-CoA <=> (2R)-Ethylmalonyl-CoA (R09979, EC 5.1.99.1). Catalysed by methylmalonyl-CoA/ethylmalonyl-CoA epimerase: 117428198, 117429709.
Pyruvate => Oxaloacetate. ATP + Pyruvate + HCO3- <=> ADP + Orthophosphate + Oxaloacetate (R00344, EC 6.4.1.1). Catalysed by pyruvate carboxylase: 117398547, 117967856.
D-Glycerate => 2-Phospho-D-glycerate. D-Glycerate + ATP <=> 2-Phospho-D-glycerate + ADP (R08572, EC 2.7.1.165). Catalysed by glycerate 2-kinase: 117412255, 117963513.
Acetate => Acetyl-CoA. ATP + Acetate + CoA <=> AMP + Diphosphate + Acetyl-CoA (R00235, EC 6.2.1.1). Catalysed by acetyl-CoA synthetase: acss2l (117399642), 117403330, 117410740, 117418781, 117422596, 117422690, 117433288.
Glycerone => Glycerone phosphate. ATP + Glycerone <=> ADP + Glycerone phosphate (R01011, EC 2.7.1.29). Catalysed by triose/dihydroxyacetone kinase / FAD-AMP lyase (cyclizing): tkfc (117432065).
(S)-Malate <=> Pyruvate + CO2. (S)-Malate + NADP+ <=> Pyruvate + CO2 + NADPH + H+ (R00216, EC 1.1.1.40). Catalysed by malate dehydrogenase (oxaloacetate-decarboxylating)(NADP+): 117405935, 117407447, me1 (117410469).
D-Ribose 5-phosphate <=> 5-Phospho-alpha-D-ribose 1-diphosphate. ATP + D-Ribose 5-phosphate <=> AMP + 5-Phospho-alpha-D-ribose 1-diphosphate (R01049, EC 2.7.6.1). Catalysed by ribose-phosphate pyrophosphokinase: 117405604, 117407498, 117430780, 117963541, 117971104.
2-Oxoglutarate <=> L-Glutamate. L-Glutamate + NADP+ + H2O <=> 2-Oxoglutarate + Ammonia + NADPH + H+ (R00248, EC 1.4.1.3). Catalysed by glutamate dehydrogenase (NAD(P)+): 117415109, 117417721.
Pyruvate => Acetyl-CoA. Pyruvate + CoA + NAD+ <=> Acetyl-CoA + CO2 + NADH + H+ (R00209, EC 1.2.1.104). Catalysed by pyruvate dehydrogenase E1 component subunit alpha: 117405269, 117971027; pyruvate dehydrogenase E1 component subunit beta: 117411866, 117413600, 117414211, 117964129; dihydrolipoyl dehydrogenase: 117414892, 117419633; pyruvate dehydrogenase E2 component (dihydrolipoyllysine-residue acetyltransferase): 117397218, 117966534.
Butanoyl-CoA => Crotonoyl-CoA. Butanoyl-CoA + FAD <=> FADH2 + Crotonoyl-CoA (R01175, EC 1.3.3.6, 1.3.8.1). Catalysed by acyl-CoA oxidase: acox3, acox1; butyryl-CoA dehydrogenase: 117426912, 117427594.
2-Oxoglutarate => Succinyl-CoA. 2-Oxoglutarate + CoA + NAD+ <=> Succinyl-CoA + CO2 + NADH + H+ (R08549, EC 1.2.1.105). Catalysed by 2-oxoglutarate dehydrogenase E1 component: 117397744, 117397804, ogdhl; dihydrolipoyl dehydrogenase: 117414892, 117419633; 2-oxoglutarate dehydrogenase E2 component (dihydrolipoamide succinyltransferase): 117421919, 117423131.
alpha-D-Glucose 6-phosphate <=> beta-D-Fructose 6-phosphate (R02740, EC 5.3.1.9). Catalysed by glucose-6-phosphate isomerase: 117424029, gpib.
L-Serine => Ammonia + Pyruvate. L-Serine <=> Pyruvate + Ammonia (R00220, EC 4.3.1.17, 4.3.1.19). Catalysed by threonine dehydratase: 117415310, 117418133; L-serine/L-threonine ammonia-lyase: 117426937, sdsl (117426939), 117428431, 117428433.
Ammonia => Carbamoyl phosphate. 2 ATP + Ammonia + CO2 + H2O <=> 2 ADP + Orthophosphate + Carbamoyl phosphate (R00149, EC 6.3.4.16). Catalysed by carbamoyl-phosphate synthase (ammonia): cps1 (117412900).
D-Gluconic acid => 6-Phospho-D-gluconate. ATP + D-Gluconic acid <=> ADP + 6-Phospho-D-gluconate (R01737, EC 2.7.1.12). Catalysed by gluconokinase: 117408426.
Formaldehyde => Formate. S-Formylglutathione + H2O <=> Formate + Glutathione (R00527, EC 3.1.2.12). Catalysed by S-formylglutathione hydrolase: esd (117406846).
Formaldehyde => Formate. S-(Hydroxymethyl)glutathione + NAD+ <=> S-Formylglutathione + NADH + H+ (R06983, EC 1.1.1.284). Catalysed by S-(hydroxymethyl)glutathione dehydrogenase / alcohol dehydrogenase: 117408703, 117420552, 117420553, 117420700, 117420756, 117421376, 117962758, 117972433.
D-Glucono-1,5-lactone => D-Gluconic acid. D-Glucono-1,5-lactone + H2O <=> D-Gluconic acid (R01519, EC 3.1.1.17). Catalysed by gluconolactonase: 117406189, 117407525, 117972820.

Name of this pathway: Carbon metabolism - Acipenser ruthenus (sterlet)
KEGG pathway arut01200
Class: Pathway map

Carbon metabolism is the most basic aspect of life. This map presents an overall view of central carbon metabolism, where the number of carbons is shown for each compound denoted by a circle, excluding a cofactor (CoA, CoM, THF, or THMPT) that is replaced by an asterisk. The map contains carbon utilization pathways of glycolysis (map00010), pentose phosphate pathway (map00030), and citrate cycle (map00020), and six known carbon fixation pathways (map00710 and map00720) as well as some pathways of methane metabolism (map00680). The six carbon fixation pathways are: (1) reductive pentose phosphate cycle (Calvin cycle) in plants and cyanobacteria that perform oxygenic photosynthesis, (2) reductive citrate cycle in photosynthetic green sulfur bacteria and some chemolithoautotrophs, (3) 3-hydroxypropionate bi-cycle in photosynthetic green nonsulfur bacteria, two variants of 4-hydroxybutyrate pathways in Crenarchaeota called (4) hydroxypropionate-hydroxybutyrate cycle and (5) dicarboxylate-hydroxybutyrate cycle, and (6) reductive acetyl-CoA pathway in methanogenic bacteria.

## Modules complete in this genome
Serine biosynthesis, glycerate-3P => serine (M00020)
Citrate cycle, first carbon oxidation, oxaloacetate => 2-oxoglutarate (M00010)
Glycolysis, core module involving three-carbon compounds (M00002)
Pentose phosphate pathway (Pentose phosphate cycle) (M00004)
PRPP biosynthesis, ribose-5P => PRPP (M00005)
Pentose phosphate pathway, oxidative phase, glucose-6P => ribulose-5P (M00006)
Glycolysis (Embden-Meyerhof pathway), glucose => pyruvate (M00001)
Pentose phosphate pathway, non-oxidative phase, fructose-6P => ribose-5P (M00007)
Propanoyl-CoA metabolism, propanoyl-CoA => succinyl-CoA (M00741)
Glycine cleavage system (M00621)
Pyruvate oxidation, pyruvate => acetyl-CoA (M00307)
